Gut microbiome atlas model msp_0697: Pyrimidine metabolism
Organism: Clostridium sp. CAG:221 (metagenomic species pangenome msp_0697)
50 reactions.
The model file names no subsystems; reactions are grouped by the subsystem or pathway that their identifiers have in BiGG, VMH, KEGG or MetaCyc, so a group may be only a fragment of its pathway.

1. rxn00107, EC 2.7.4.6
   ATP + 2'-Deoxy-5-hydroxymethylcytidine-5'-diphosphate <=> ADP + 2'-Deoxy-5-hydroxymethylcytidine-5'-triphosphate  (cytosol)

2. ATP:nucleoside-diphosphate phosphatransferase, EC 2.7.4.6
   ATP + UDP <=> ADP + UTP  (cytosol)

3. UTP:cytidine 5'-phosphotransferase, EC 2.7.1.48
   UTP + Cytidine => UDP + CMP  (cytosol)

4. UTP:ammonia ligase(ADP-forming), EC 6.3.4.2
   ATP + NH3 + UTP <=> ADP + Phosphate + CTP + 2 H+  (cytosol)

5. ATP:nucleoside-diphosphate phosphatransferase, EC 2.7.4.6
   ATP + CDP <=> ADP + CTP  (cytosol)

6. UTP:ammonia ligase(ADP-forming), EC 6.3.4.2
   H2O + ATP + L-Glutamine + UTP => ADP + Phosphate + L-Glutamate + CTP + 2 H+  (cytosol)

7. UTP:uridine 5'-phosphotransferase, EC 2.7.1.48
   UTP + Uridine => UDP + UMP  (cytosol)

8. ATP:nucleoside-phosphate phosphotransferase, EC 2.7.4.4, 2.7.4.14, 2.7.4.22, 2.7.4.-
   ATP + UMP <=> ADP + UDP  (cytosol)

9. Uridine 5'-monophosphate phosphohydrolase, EC 3.1.3.5, 3.1.3.5
   H2O + UMP => Phosphate + H+ + Uridine  (cytosol)

10. ATP:uridine 5'-phosphotransferase, EC 2.7.1.48
   ATP + Uridine => ADP + UMP  (cytosol)

11. Orotidine-5'-phosphate carboxy-lyase, EC 4.1.1.23
   H+ + Orotidylic acid <=> CO2 + UMP  (cytosol)

12. GTP:uridine 5'-phosphotransferase, EC 2.7.1.48
   GTP + Uridine => GDP + UMP  (cytosol)

13. ITP:uridine 5'-phosphotransferase, EC 2.7.1.48
   ITP + Uridine => IDP + UMP  (cytosol)

14. Uridine:orthophosphate ribosyltransferase, EC 2.4.2.2, 2.4.2.3
   Phosphate + H+ + Uridine <=> Uracil + Ribose 1-phosphate  (cytosol)

15. UMP:pyrophosphate phosphoribosyltransferase, EC 2.4.2.9
   Uracil + PRPP => PPi + UMP  (cytosol)

16. deoxyuridine:orthophosphate 2-deoxy-D-ribosyltransferase, EC 2.4.2.1, 2.4.2.4, 2.4.2.23, 2.4.2.2
   Phosphate + H+ + Deoxyuridine <=> Uracil + deoxyribose-1-phosphate  (cytosol)

17. Thymidine:orthophosphate deoxyribosyltransferase, EC 2.4.2.4
   Phosphate + H+ + Thymidine <=> Thymine + deoxyribose-1-phosphate  (cytosol)

18. Cytidine:orthophosphate alpha-D-ribosyltransferase, EC 2.4.2.2
   Phosphate + H+ + Cytidine <=> Cytosine + Ribose 1-phosphate  (cytosol)

19. Cytidine-5'-monophosphate phosphoribo(deoxyribo)hydrolase, EC 3.2.2.10
   H2O + CMP <=> ribose-5-phosphate + Cytosine  (cytosol)

20. dGTP:uridine 5'-phosphotransferase, EC 2.7.1.48
   dGTP + Uridine => UMP + dGDP  (cytosol)

21. dUTP:uridine 5'-phosphotransferase, EC 2.7.1.48
   Uridine + dUTP => UMP + dUDP  (cytosol)

22. ATP:nucleoside-diphosphate phosphatransferase, EC 2.7.4.6
   ATP + dUDP <=> ADP + dUTP  (cytosol)

23. dUTP nucleotidohydrolase, EC 3.6.1.19, 3.6.1.23
   H2O + dUTP => PPi + dUMP  (cytosol)

24. 5'-nucleotidase (dUMP), EC 3.1.3.5, 3.1.3.5
   H2O + dUMP => Phosphate + H+ + Deoxyuridine  (cytosol)

25. ATP:deoxyuridine 5'-phosphotransferase, EC 2.7.1.21
   ATP + Deoxyuridine => ADP + dUMP  (cytosol)

26. dUTP:cytidine 5'-phosphotransferase, EC 2.7.1.48
   dUTP + Cytidine => CMP + dUDP  (cytosol)

27. Ribonucleotide reductase: UTP, EC 1.17.4.2
   UTP + trdrd => H2O + dUTP + trdox  (cytosol)

28. Cytidine-5'-monophosphate phosphohydrolase, EC 3.1.3.5, 3.1.3.5
   H2O + CMP => Phosphate + H+ + Cytidine  (cytosol)

29. ATP:cytidine 5'-phosphotransferase, EC 2.7.1.48
   ATP + Cytidine => ADP + CMP  (cytosol)

30. GTP:cytidine 5'-phosphotransferase, EC 2.7.1.48
   GTP + Cytidine => GDP + CMP  (cytosol)

31. ITP:cytidine 5'-phosphotransferase, EC 2.7.1.48
   ITP + Cytidine => CMP + IDP  (cytosol)

32. Cytidine aminohydrolase, EC 3.5.4.5
   H2O + H+ + Cytidine => NH3 + Uridine  (cytosol)

33. dGTP:cytidine 5'-phosphotransferase, EC 2.7.1.48
   dGTP + Cytidine => CMP + dGDP  (cytosol)

34. ATP:CMP phosphotransferase, EC 2.7.4.14
   ATP + CMP <=> ADP + CDP  (cytosol)

35. Carbon-dioxide:L-glutamine amido-ligase (ADP-forming,, EC 6.3.5.5
   H2O + 2 ATP + L-Glutamine + H2CO3 => 2 ADP + Phosphate + L-Glutamate + H+ + Carbamoylphosphate  (cytosol)

36. Carbamoyl-phosphate:L-aspartate carbamoyltransferase, EC 2.1.3.2
   L-Aspartate + Carbamoylphosphate => Phosphate + 2 H+ + N-Carbamoyl-L-aspartate  (cytosol)

37. (S)-Dihydroorotate amidohydrolase, EC 3.5.2.3
   H2O + S-Dihydroorotate <=> H+ + N-Carbamoyl-L-aspartate  (cytosol)

38. N-Carbamoyl-beta-alanine amidohydrolase, EC 3.5.1.6
   H2O + 2 H+ + 3-Ureidopropanoate => CO2 + NH3 + beta-Alanine  (cytosol)

39. (S)-Dihydroorotate:(acceptor) oxidoreductase, EC 1.3.1.14, 1.3.99.11, 1.3.3.2
   NADH + H+ + Orotate => NAD + S-Dihydroorotate  (cytosol)

40. Orotidine-5'-phosphate:pyrophosphate phosphoribosyltransferase, EC 2.4.2.10
   PRPP + Orotate => PPi + Orotidylic acid  (cytosol)

41. ATP:dTMP phosphotransferase, EC 2.7.4.12, 2.7.4.9
   ATP + dTMP <=> ADP + dTDP  (cytosol)

42. Deoxycytidine aminohydrolase, EC 3.5.4.14, 3.5.4.5
   H2O + H+ + Deoxycytidine => NH3 + Deoxyuridine  (cytosol)

43. ATP:pseudouridine 5'-phosphotransferase, EC 2.7.1.83
   ATP + Pseudouridine => ADP + Pseudouridine 5'-phosphate  (cytosol)

44. 2',3'-Cyclic UMP 3'-nucleotidohydrolase, EC 3.1.4.16
   H2O + 2',3'-Cyclic UMP => 3'-UMP  (cytosol)

45. Uridine 3'-monophosphate phosphohydrolase, EC 3.1.3.6
   H2O + 3'-UMP => Phosphate + H+ + Uridine  (cytosol)

46. 2',3'-Cyclic CMP 3'-nucleotidohydrolase, EC 3.1.4.16
   H2O + 2',3'-Cyclic CMP => 3'-CMP  (cytosol)

47. Cytidine 3'-phosphate phosphohydrolase, EC 3.1.3.6
   H2O + 3'-CMP => Phosphate + H+ + Cytidine  (cytosol)

48. 3-Ureidoisobutyrate amidohydrolase, EC 3.5.1.6
   H2O + 2 H+ + 3-Ureidoisobutyrate => CO2 + NH3 + 3-Aminoisobutanoate  (cytosol)

49. TRDR, EC 1.6.4.5, 1.8.1.9
   NADP + trdrd => NADPH + H+ + trdox  (cytosol)

50. 2'-Deoxyuridine 5'-diphosphate:oxidized-thioredoxin, EC 1.17.4.1
   UDP + trdrd => H2O + dUDP + trdox  (cytosol)